# Lipoic acid metabolism - Arthrobacter sp. ERGS1:01
KEGG pathway are00785
Organism: Arthrobacter sp. ERGS1:01 (Prokaryotes > Bacteria > Actinomycetota > Arthrobacter)
Derived from the reference map by orthology, which does not show that the pathway is active here.
Class: Metabolism > Metabolism of cofactors and vitamins

Glycine cleavage system (module M00621, complete in this genome):
1. Glycine + Lipoylprotein <=> [Protein]-S8-aminomethyldihydrolipoyllysine + CO2 (R03425, EC 1.4.4.2). Catalysed by glycine cleavage system P protein (glycine dehydrogenase): AL755_08135, AL755_17770; glycine cleavage system P protein (glycine dehydrogenase) subunit 1: AL755_09610; glycine cleavage system P protein (glycine dehydrogenase) subunit 2: AL755_09615.
2. [Protein]-S8-aminomethyldihydrolipoyllysine + Tetrahydrofolate <=> Dihydrolipoylprotein + 5,10-Methylenetetrahydrofolate + Ammonia (R04125, EC 2.1.2.10). Catalysed by glycine cleavage system T protein (aminomethyltransferase): AL755_08690, AL755_17765.
3. Dihydrolipoylprotein <=> Lipoylprotein. Dihydrolipoylprotein + NAD+ <=> Lipoylprotein + NADH + H+ (R03815, EC 1.8.1.4). Catalysed by dihydrolipoyl dehydrogenase: AL755_08680.
4. From the substrate of step 2: Glycine + Tetrahydrofolate => Ammonia + 5,10-Methylenetetrahydrofolate. Glycine + Tetrahydrofolate + NAD+ <=> 5,10-Methylenetetrahydrofolate + Ammonia + CO2 + NADH + H+ (R01221, EC 1.4.1.27). Catalysed by glycine cleavage system P protein (glycine dehydrogenase): AL755_08135, AL755_17770; glycine cleavage system P protein (glycine dehydrogenase) subunit 1: AL755_09610; glycine cleavage system P protein (glycine dehydrogenase) subunit 2: AL755_09615; dihydrolipoyl dehydrogenase: AL755_08680; glycine cleavage system T protein (aminomethyltransferase): AL755_08690, AL755_17765; glycine cleavage system H protein: AL755_08105, AL755_17760.

Lipoic acid biosynthesis, plants and bacteria, octanoyl-ACP => dihydrolipoyl-E2/H (module M00881, partly present):
1. Octanoyl-[acp] => [Lipoyl-carrier protein E2]-N6-octanoyl-L-lysine. Reaction R12427. No gene is listed for this step.
2. [Lipoyl-carrier protein E2]-N6-octanoyl-L-lysine => Enzyme N6-(dihydrolipoyl)lysine. [Lipoyl-carrier protein E2]-N6-octanoyl-L-lysine + [Fe-S] cluster scaffold protein carrying a [4Fe-4S]2+ cluster + 2 S-Adenosyl-L-methionine + 2 Reduced [2Fe-2S] ferredoxin + 8 H+ <=> Enzyme N6-(dihydrolipoyl)lysine + [Fe-S] cluster scaffold protein + 2 Hydrogen sulfide + 4 Fe2+ + 2 L-Methionine + 2 5'-Deoxyadenosine + 2 Oxidized [2Fe-2S] ferredoxin (R12423, EC 2.8.1.8). Catalysed by lipoyl synthase: AL755_08640.
3. From the substrate of step 1: Octanoyl-[acp] => [Glycine cleavage system H]-N6-octanoyl-L-lysine. Reaction R12428. No gene is listed for this step.
4. [Glycine cleavage system H]-N6-octanoyl-L-lysine => Dihydrolipoylprotein. [Glycine cleavage system H]-N6-octanoyl-L-lysine + [Fe-S] cluster scaffold protein carrying a [4Fe-4S]2+ cluster + 2 S-Adenosyl-L-methionine + 2 Reduced [2Fe-2S] ferredoxin + 8 H+ <=> Dihydrolipoylprotein + [Fe-S] cluster scaffold protein + 2 Hydrogen sulfide + 4 Fe2+ + 2 L-Methionine + 2 5'-Deoxyadenosine + 2 Oxidized [2Fe-2S] ferredoxin (R12424, EC 2.8.1.8). Catalysed by lipoyl synthase: AL755_08640.

Further reactions:
Dihydrolipoylprotein => Enzyme N6-(dihydrolipoyl)lysine. Dihydrolipoylprotein + Lipoyl-carrier protein E2 <=> Glycine cleavage system H + Enzyme N6-(dihydrolipoyl)lysine (R12432, EC 2.3.1.204). Catalysed by lipoyl-[GcvH]:protein N-lipoyltransferase: AL755_12645.
Pyruvate + Thiamin diphosphate => 2-(alpha-Hydroxyethyl)thiamine diphosphate. Pyruvate + Thiamin diphosphate <=> 2-(alpha-Hydroxyethyl)thiamine diphosphate + CO2 (R00014, EC 1.2.4.1). Catalysed by pyruvate dehydrogenase E1 component: AL755_14485, AL755_10710.
2-(alpha-Hydroxyethyl)thiamine diphosphate + Enzyme N6-(lipoyl)lysine <=> [Dihydrolipoyllysine-residue acetyltransferase] S-acetyldihydrolipoyllysine + Thiamin diphosphate (R03270, EC 1.2.4.1). Catalysed by pyruvate dehydrogenase E1 component: AL755_14485, AL755_10710.
Enzyme N6-(dihydrolipoyl)lysine <=> Enzyme N6-(lipoyl)lysine. Enzyme N6-(dihydrolipoyl)lysine + NAD+ <=> Enzyme N6-(lipoyl)lysine + NADH + H+ (R07618, EC 1.8.1.4). Catalysed by dihydrolipoyl dehydrogenase: AL755_08680.
Links Enzyme N6-(dihydrolipoyl)lysine + 2-Methylpropanoyl-CoA and [Dihydrolipoyllysine-residue (2-methylpropanoyl)transferase] S-(2-methylpropanoyl)dihydrolipoyllysine. 2-Methylpropanoyl-CoA + Enzyme N6-(dihydrolipoyl)lysine <=> CoA + [Dihydrolipoyllysine-residue (2-methylpropanoyl)transferase] S-(2-methylpropanoyl)dihydrolipoyllysine (R02662, EC 2.3.1.168). Catalysed by 2-oxoisovalerate dehydrogenase E2 component (dihydrolipoyl transacylase): AL755_19625, AL755_21265.
Links Enzyme N6-(dihydrolipoyl)lysine + (S)-2-Methylbutanoyl-CoA and [Dihydrolipoyllysine-residue (2-methylpropanoyl)transferase] S-(2-methylbutanoyl)dihydrolipoyllysine. (S)-2-Methylbutanoyl-CoA + Enzyme N6-(dihydrolipoyl)lysine <=> CoA + [Dihydrolipoyllysine-residue (2-methylpropanoyl)transferase] S-(2-methylbutanoyl)dihydrolipoyllysine (R03174, EC 2.3.1.168). Catalysed by 2-oxoisovalerate dehydrogenase E2 component (dihydrolipoyl transacylase): AL755_19625, AL755_21265.
Links Enzyme N6-(dihydrolipoyl)lysine + 3-Methylbutanoyl-CoA and [Dihydrolipoyllysine-residue (2-methylpropanoyl)transferase] S-(3-methylbutanoyl)dihydrolipoyllysine. 3-Methylbutanoyl-CoA + Enzyme N6-(dihydrolipoyl)lysine <=> CoA + [Dihydrolipoyllysine-residue (2-methylpropanoyl)transferase] S-(3-methylbutanoyl)dihydrolipoyllysine (R04097, EC 2.3.1.168). Catalysed by 2-oxoisovalerate dehydrogenase E2 component (dihydrolipoyl transacylase): AL755_19625, AL755_21265.
2-Oxoglutarate + Thiamin diphosphate => 3-Carboxy-1-hydroxypropyl-ThPP. 2-Oxoglutarate + Thiamin diphosphate <=> 3-Carboxy-1-hydroxypropyl-ThPP + CO2 (R00621, EC 1.2.4.2). Catalysed by multifunctional 2-oxoglutarate metabolism enzyme: kgd (AL755_16055).
3-Carboxy-1-hydroxypropyl-ThPP + Enzyme N6-(lipoyl)lysine <=> [Dihydrolipoyllysine-residue succinyltransferase] S-succinyldihydrolipoyllysine + Thiamin diphosphate (R03316, EC 1.2.4.2). Catalysed by multifunctional 2-oxoglutarate metabolism enzyme: kgd.
Links Thiamin diphosphate + 3-Methyl-2-oxobutanoic acid and 2-Methyl-1-hydroxypropyl-ThPP. 3-Methyl-2-oxobutanoic acid + Thiamin diphosphate <=> 2-Methyl-1-hydroxypropyl-ThPP + CO2 (R07599, EC 1.2.4.4). Catalysed by 2-oxoisovalerate dehydrogenase E1 component subunit alpha: AL755_21275, AL755_19635, AL755_07105; 2-oxoisovalerate dehydrogenase E1 component subunit beta: AL755_07110, AL755_21270, AL755_19630.
Links 2-Methyl-1-hydroxypropyl-ThPP + Enzyme N6-(lipoyl)lysine and Thiamin diphosphate + [Dihydrolipoyllysine-residue (2-methylpropanoyl)transferase] S-(2-methylpropanoyl)dihydrolipoyllysine. 2-Methyl-1-hydroxypropyl-ThPP + Enzyme N6-(lipoyl)lysine <=> [Dihydrolipoyllysine-residue (2-methylpropanoyl)transferase] S-(2-methylpropanoyl)dihydrolipoyllysine + Thiamin diphosphate (R07600, EC 1.2.4.4). Catalysed by 2-oxoisovalerate dehydrogenase E1 component subunit alpha: AL755_21275, AL755_19635, AL755_07105; 2-oxoisovalerate dehydrogenase E1 component subunit beta: AL755_07110, AL755_21270, AL755_19630.
Links Thiamin diphosphate + 4-Methyl-2-oxopentanoate and 3-Methyl-1-hydroxybutyl-ThPP. 4-Methyl-2-oxopentanoate + Thiamin diphosphate <=> 3-Methyl-1-hydroxybutyl-ThPP + CO2 (R07601, EC 1.2.4.4). Catalysed by 2-oxoisovalerate dehydrogenase E1 component subunit alpha: AL755_21275, AL755_19635, AL755_07105; 2-oxoisovalerate dehydrogenase E1 component subunit beta: AL755_07110, AL755_21270, AL755_19630.
Links 3-Methyl-1-hydroxybutyl-ThPP + Enzyme N6-(lipoyl)lysine and Thiamin diphosphate + [Dihydrolipoyllysine-residue (2-methylpropanoyl)transferase] S-(3-methylbutanoyl)dihydrolipoyllysine. 3-Methyl-1-hydroxybutyl-ThPP + Enzyme N6-(lipoyl)lysine <=> [Dihydrolipoyllysine-residue (2-methylpropanoyl)transferase] S-(3-methylbutanoyl)dihydrolipoyllysine + Thiamin diphosphate (R07602, EC 1.2.4.4). Catalysed by 2-oxoisovalerate dehydrogenase E1 component subunit alpha: AL755_21275, AL755_19635, AL755_07105; 2-oxoisovalerate dehydrogenase E1 component subunit beta: AL755_07110, AL755_21270, AL755_19630.
Links Thiamin diphosphate + (S)-3-Methyl-2-oxopentanoic acid and 2-Methyl-1-hydroxybutyl-ThPP. (S)-3-Methyl-2-oxopentanoic acid + Thiamin diphosphate <=> 2-Methyl-1-hydroxybutyl-ThPP + CO2 (R07603, EC 1.2.4.4). Catalysed by 2-oxoisovalerate dehydrogenase E1 component subunit alpha: AL755_21275, AL755_19635, AL755_07105; 2-oxoisovalerate dehydrogenase E1 component subunit beta: AL755_07110, AL755_21270, AL755_19630.
Links 2-Methyl-1-hydroxybutyl-ThPP + Enzyme N6-(lipoyl)lysine and Thiamin diphosphate + [Dihydrolipoyllysine-residue (2-methylpropanoyl)transferase] S-(2-methylbutanoyl)dihydrolipoyllysine. 2-Methyl-1-hydroxybutyl-ThPP + Enzyme N6-(lipoyl)lysine <=> [Dihydrolipoyllysine-residue (2-methylpropanoyl)transferase] S-(2-methylbutanoyl)dihydrolipoyllysine + Thiamin diphosphate (R07604, EC 1.2.4.4). Catalysed by 2-oxoisovalerate dehydrogenase E1 component subunit alpha: AL755_21275, AL755_19635, AL755_07105; 2-oxoisovalerate dehydrogenase E1 component subunit beta: AL755_07110, AL755_21270, AL755_19630.
[Dihydrolipoyllysine-residue succinyltransferase] S-succinyldihydrolipoyllysine => Succinyl-CoA + Enzyme N6-(dihydrolipoyl)lysine. Succinyl-CoA + Enzyme N6-(dihydrolipoyl)lysine <=> CoA + [Dihydrolipoyllysine-residue succinyltransferase] S-succinyldihydrolipoyllysine (R02570, EC 2.3.1.61). Catalysed by multifunctional 2-oxoglutarate metabolism enzyme: kgd.
(R)-Lipoate => Lipoyl-AMP. ATP + (R)-Lipoate <=> Diphosphate + Lipoyl-AMP (R07770, EC 6.3.1.20). Catalysed by lipoate---protein ligase: AL755_11600.
Octanoic acid => [Lipoyl-carrier protein E2]-N6-octanoyl-L-lysine. ATP + Octanoic acid + Lipoyl-carrier protein E2 <=> [Lipoyl-carrier protein E2]-N6-octanoyl-L-lysine + AMP + Diphosphate (R12429, EC 6.3.1.20). Catalysed by lipoate---protein ligase: AL755_11600.
(R)-Lipoate => Lipoylprotein. ATP + (R)-Lipoate + Glycine cleavage system H <=> Lipoylprotein + AMP + Diphosphate (R12433, EC 6.3.1.20). Catalysed by lipoate---protein ligase: AL755_11600.
Dihydrolipoate => Dihydrolipoyl-AMP. ATP + Dihydrolipoate <=> Dihydrolipoyl-AMP + Diphosphate (R12434). Catalysed by lipoate---protein ligase: AL755_11600.
(R)-Lipoate => Enzyme N6-(lipoyl)lysine. ATP + (R)-Lipoate + Lipoyl-carrier protein E2 <=> Enzyme N6-(lipoyl)lysine + AMP + Diphosphate (R12449, EC 6.3.1.20). Catalysed by lipoate---protein ligase: AL755_11600.

Compounds on the reference map, across all species:
CO2; Ammonia; Pyruvate; Acetyl-CoA; 2-Oxoglutarate; Glycine; Thiamin diphosphate; Succinyl-CoA; Tetrahydrofolate; 3-Methyl-2-oxobutanoic acid; 5,10-Methylenetetrahydrofolate; 4-Methyl-2-oxopentanoate; 2-Oxoadipate; Glutaryl-CoA; 2-Methylpropanoyl-CoA; (S)-3-Methyl-2-oxopentanoic acid; [Protein]-S8-aminomethyldihydrolipoyllysine; Octanoyl-CoA; Lipoylprotein; Dihydrolipoate; 3-Methylbutanoyl-CoA; Dihydrolipoylprotein; 2-(alpha-Hydroxyethyl)thiamine diphosphate; 3-Carboxy-1-hydroxypropyl-ThPP; Octanoyl-[acp]; [Dihydrolipoyllysine-residue succinyltransferase] S-glutaryldihydrolipoyllysine; Octanoic acid; Enzyme N6-(lipoyl)lysine; Enzyme N6-(dihydrolipoyl)lysine; 3-Methyl-1-hydroxybutyl-ThPP; [Dihydrolipoyllysine-residue (2-methylpropanoyl)transferase] S-(3-methylbutanoyl)dihydrolipoyllysine; 2-Methyl-1-hydroxypropyl-ThPP; [Dihydrolipoyllysine-residue (2-methylpropanoyl)transferase] S-(2-methylpropanoyl)dihydrolipoyllysine; 2-Methyl-1-hydroxybutyl-ThPP; [Dihydrolipoyllysine-residue (2-methylpropanoyl)transferase] S-(2-methylbutanoyl)dihydrolipoyllysine; (S)-2-Methylbutanoyl-CoA; Lipoyl-AMP; (R)-Lipoate; [Dihydrolipoyllysine-residue succinyltransferase] S-succinyldihydrolipoyllysine; [Dihydrolipoyllysine-residue acetyltransferase] S-acetyldihydrolipoyllysine; [Glycine cleavage system H]-N6-octanoyl-L-lysine; [Lipoyl-carrier protein E2]-N6-octanoyl-L-lysine; Dihydrolipoyl-AMP; 4-Carboxy-1-hydroxybutyryl-ThPP

Modules complete in this genome:
Glycine cleavage system (M00621)

Related pathways:
Citrate cycle (TCA cycle); Fatty acid biosynthesis; Glycine, serine and threonine metabolism; Valine, leucine and isoleucine degradation; Lysine degradation; Pyruvate metabolism
